De Novo Triacylglycerol Biosynthesis TG(8:0/13:0/i-17:0) (SMP0106386, PW107427)

Organism: Rattus norvegicus
Category: Metabolic

Summary
A triglyceride (TG, triacylglycerol, TAG, or triacylglyceride) is an ester derived from glycerol and three fatty acids. Triglycerides are the main constituents of body fat in humans and other animals, as well as vegetable fat. They are also present in the blood to enable the bidirectional transference of adipose fat and blood glucose from the liver, and are a major component of human skin oils (Wikipedia). De novo biosynthesis of triglycerides is also known as the phosphatidic acid pathway, and it is mainly associated with the liver and adipose tissue. All membrane-localized enzymes are coloured dark green in the image. First, dihydroxyacetone phosphate (or glycerone phosphate) from glycolysis is used by the cytosolic enzyme glycerol-3-phosphate dehydrogenase [NAD(+)] to synthesize sn-glycerol 3-phosphate. Second, the mitochondrial outer membrane enzyme glycerol-3-phosphate acyltransferase esterifies an acyl-group to the sn-1 position of sn-glycerol 3-phosphate to form 1-acyl-sn-glycerol 3-phosphate (lysophosphatidic acid or LPA). The next three steps are localized to the endoplasmic reticulum membrane. The enzyme 1-acyl-sn-glycerol-3-phosphate acyltransferase converts LPA into phosphatidic acid (1,2-diacyl-sn-glycerol 3-phosphate) by esterifying an acyl-group to the sn-2 position of the glycerol backbone. Next, magnesium-dependent phosphatidate phosphatase catalyzes the conversion of phosphatidic acid into diacylglycerol. Last, the enzyme diacylglycerol O-acyltransferase synthesizes triacylglycerol from diacylglycerol and a fatty acyl-CoA.

Reactions
1. NADH + Dihydroxyacetone phosphate + Hydrogen Ion => NAD + Glycerol 3-phosphate; catalyst: Glycerol-3-phosphate dehydrogenase [NAD(+)], cytoplasmic (Gpd1l)
2. Octanoyl-CoA + Glycerol 3-phosphate => Coenzyme A + LPA(8:0/0:0); catalyst: Glycerol-3-phosphate acyltransferase 2, mitochondrial (Gpat2)
3. Transport: LPA(8:0/0:0) [Mitochondrial Outer Membrane] => LPA(8:0/0:0) [Endoplasmic Reticulum Membrane]
4. LPA(8:0/0:0) + Tridecanoyl-CoA => Coenzyme A + PA(8:0/13:0); catalyst: 1-acylglycerol-3-phosphate O-acyltransferase 1
5. Water + PA(8:0/13:0) => DG(8:0/13:0/0:0) + Phosphate; catalyst: Lipin 2
6. DG(8:0/13:0/0:0) + Isoheptadecanoyl-CoA => Coenzyme A + TG(8:0/13:0/i-17:0); catalyst: Diacylglycerol O-acyltransferase (Dgat1)

Linked pathways
Glycolysis via Dihydroxyacetone phosphate

Proteins
Glycerol-3-phosphate dehydrogenase [NAD(+)] (Gpd1l, D3ZAP9); Glycerol-3-phosphate acyltransferase 2, mitochondrial (Gpat2, D3ZI76); 1-acylglycerol-3-phosphate O-acyltransferase 1; Lipin 2; Diacylglycerol O-acyltransferase 1 (Dgat1, Q9ERM3)

Metabolites
Coenzyme A; DG(8:0/13:0/0:0); Dihydroxyacetone phosphate; Glycerol 3-phosphate; Hydrogen Ion; Isoheptadecanoyl-CoA; LPA(8:0/0:0); NAD; NADH; Octanoyl-CoA; PA(8:0/13:0); Phosphate; TG(8:0/13:0/i-17:0); Tridecanoyl-CoA; Water